Gut microbiome atlas model msp_0893: Valine, leucine and isoleucine degradation
Organism: Faecalibacterium prausnitzii 2 (metagenomic species pangenome msp_0893)
5 reactions.
The model file names no subsystems; reactions are grouped by the subsystem or pathway that their identifiers have in BiGG, VMH, KEGG or MetaCyc, so a group may be only a fragment of its pathway.

1. L-Leucine:2-oxoglutarate aminotransferase, EC 2.6.1.42, 2.6.1.6, 2.6.1.67
   2-Oxoglutarate + L-Leucine ⇌ L-Glutamate + 4MOP  (cytosol)

2. L-Valine:2-oxoglutarate aminotransferase, EC 2.6.1.42, 2.6.1.6
   2-Oxoglutarate + L-Valine ⇌ L-Glutamate + 3-Methyl-2-oxobutanoate  (cytosol)

3. L-Isoleucine:2-oxoglutarate aminotransferase, EC 2.6.1.42
   2-Oxoglutarate + L-Isoleucine ⇌ L-Glutamate + 3MOP  (cytosol)

4. Propanoyl-CoA:carbon-dioxide ligase (ADP-forming), EC 6.4.1.3
   ATP + Propionyl-CoA + H2CO3 → ADP + Phosphate + H+ + D-methylmalonyl-CoA  (cytosol)

5. 3-Methylbutanoyl-CoA:(acceptor) 2,3-oxidoreductase, EC 1.3.99.3, 1.3.99.10
   FADH2 + Dimethylacryloyl-CoA → FAD + Isovaleryl-CoA  (cytosol)